One subsystem of microbacterium_CSC_031_model annotated_curated (pnnl-predictive-phenomics/concerto), a genome-scale metabolic model of an organism or community that the file does not name: 10 reactions.
The model file names no subsystems; reactions are grouped by the subsystem or pathway that their identifiers have in BiGG, VMH, KEGG or MetaCyc, so a group may be only a fragment of its pathway.

- ATP [C_c] + GTP [C_c] => AMP [C_c] + Guanosine 3'-diphosphate 5'-triphosphate [C_c] + H+ [cytosol]. ATP:GTP 3'-diphosphotransferase (EC 2.7.6.5), no gene assigned.
- Nicotinate D-ribonucleoside [C_c] + Phosphate [C_c] <=> H+ [cytosol] + Nicotinate [C_c] + Alpha-D-Ribose 1-phosphate [C_c]. Nucleotide phosphatase, no gene assigned.
- Fe2+ + Staphyloferrin A <=> Iron bound extracellular staphyloferrin A in the C_e. Staphyloferrin A Mediated Iron Acquisition, no gene assigned.
- Fe2+ + Staphyloferrin B <=> Iron bound extracellular staphyloferrin B in the C_e. Staphyloferrin B Mediated Iron Acquisition, no gene assigned.
- Hydrogen peroxide [C_c] + Reduced thioredoxin [C_c] => 2 H2O [cytosol] + Oxidized thioredoxin [C_c]. Hydrogen peroxide reductase (thioredoxin) (EC 1.11.1.15, 1.11.1.16), no gene assigned.
- ATP [C_c] + L-Cysteine [C_c] + 1-deoxy-D-xylulose 5-phosphate [C_c] + L-Tyrosine [C_c] => 4-Hydroxy-benzyl alcohol [C_c] + 4-Methyl-5-(2-phosphoethyl)-thiazole [C_c] + L-Alanine [C_c] + AMP [C_c] + CO2 [C_c] + H2O [cytosol] + H+ [cytosol] + Diphosphate [C_c]. Thiazole phosphate synthesis, no gene assigned.
- ATP [C_c] + Thiamin [C_c] => AMP [C_c] + H+ [cytosol] + Thiamine diphosphate [C_c]. Thiamine diphosphokinase, no gene assigned.
- GcvH N6-(lipoyl)lysine [C_c] + Glycine [C_c] + H+ [cytosol] => CO2 [C_c] + S-Aminomethyldihydrolipoylprotein (gcvH) [C_c]. Glycine-cleavage complex, no gene assigned.
- S-Aminomethyldihydrolipoylprotein (gcvH) + 5,6,7,8-Tetrahydrofolate => Dihydrolipolprotein (gcvH) + 5,10-Methylenetetrahydrofolate + Ammonium in the C_c. Glycine cleavage complex, no gene assigned.
- Dihydrolipolprotein (gcvH) [C_c] + NAD+ [C_c] <=> GcvH N6-(lipoyl)lysine [C_c] + H+ [cytosol] + NADH [C_c]. Glycine-cleavage complex, no gene assigned.

Subsystem: Cofactor and Prosthetic Group Metabolism